One subsystem of SRR9219963.asm1 (Gibbons-Lab/2021_microbiome_course_data), a genome-scale metabolic model of an organism or community that the file does not name: 199 reactions and 128 genes (part 1 of 2).
The model file names no subsystems; reactions are grouped by the subsystem or pathway that their identifiers have in BiGG, VMH, KEGG or MetaCyc, so a group may be only a fragment of its pathway.

- 1,2-Diacyl-sn-glycerol (didodecanoyl, n-C12:0) [periplasm] -> 1,2-Diacyl-sn-glycerol (didodecanoyl, n-C12:0) [cytosol]. 1,2 diacylglycerol transport via flipping (periplasm to cytoplasm, n-C12:0), no gene assigned.
- 1,2-Diacyl-sn-glycerol (ditetradecanoyl, n-C14:0) [periplasm] -> 1,2-Diacyl-sn-glycerol (ditetradecanoyl, n-C14:0) [cytosol]. 1,2 diacylglycerol transport via flipping (periplasm to cytoplasm, n-C14:0), no gene assigned.
- 1,2-Diacyl-sn-glycerol (ditetradec-7-enoyl, n-C14:1) [periplasm] -> 1,2-Diacyl-sn-glycerol (ditetradec-7-enoyl, n-C14:1) [cytosol]. 1,2 diacylglycerol transport via flipping (periplasm to cytoplasm, n-C14:1), no gene assigned.
- 1,2-Diacyl-sn-glycerol (dihexadecanoyl, n-C16:0) [periplasm] -> 1,2-Diacyl-sn-glycerol (dihexadecanoyl, n-C16:0) [cytosol]. 1,2 diacylglycerol transport via flipping (periplasm to cytoplasm, n-C16:0), no gene assigned.
- 1,2-Diacyl-sn-glycerol (dihexadec-9-enoyl, n-C16:1) [periplasm] -> 1,2-Diacyl-sn-glycerol (dihexadec-9-enoyl, n-C16:1) [cytosol]. 1,2 diacylglycerol transport via flipping (periplasm to cytoplasm, n-C16:1), no gene assigned.
- 1,2-Diacyl-sn-glycerol (dioctadecanoyl, n-C18:0) [periplasm] -> 1,2-Diacyl-sn-glycerol (dioctadecanoyl, n-C18:0) [cytosol]. 1,2 diacylglycerol transport via flipping (periplasm to cytoplasm, n-C18:0), no gene assigned.
- 1,2-Diacyl-sn-glycerol (dioctadec-11-enoyl, n-C18:1) [periplasm] -> 1,2-Diacyl-sn-glycerol (dioctadec-11-enoyl, n-C18:1) [cytosol]. 1,2 diacylglycerol transport via flipping (periplasm to cytoplasm, n-C18:1), no gene assigned.
- (R)-Propane-1,2-diol [periplasm] <-> (R)-Propane-1,2-diol [cytosol]. (R)-Propane-1,2-diol facilitated transport (periplasm), encoded by k141_194_82.
- (S)-Propane-1,2-diol [periplasm] <-> (S)-Propane-1,2-diol [cytosol]. (S)-Propane-1,2-diol facilitated transport (periplasm), encoded by k141_194_82.
- 2,5-diketo-D-gluconate [periplasm] + H+ [periplasm] -> 2,5-diketo-D-gluconate [cytosol] + H+ [cytosol]. 2 5 diketo D gluconate transport via proton symport  reversible  periplasm, no gene assigned.
- 2-tetradec-7-enoyl-sn-glycerol 3-phosphate [periplasm] -> 2-tetradec-7-enoyl-sn-glycerol 3-phosphate [cytosol]. 2-Acyl-sn-glycero-3-phosphatidate (n-C14:1) transporter via facilitated diffusion (periplasm), no gene assigned.
- 2-hexadec-9-enoyl-sn-glycerol 3-phosphate [periplasm] -> 2-hexadec-9-enoyl-sn-glycerol 3-phosphate [cytosol]. 2-Acyl-sn-glycero-3-phosphatidate (n-C16:1) transporter via facilitated diffusion (periplasm), no gene assigned.
- 2-Acyl-sn-glycero-3-phosphoethanolamine (n-C12:0) [periplasm] -> 2-Acyl-sn-glycero-3-phosphoethanolamine (n-C12:0) [cytosol]. 2-Acyl-sn-glycero-3-phosphoethanolamine (n-C12:0) transporter via facilitated diffusion (periplasm), no gene assigned.
- 2-Acyl-sn-glycero-3-phosphoethanolamine (n-C14:1) [periplasm] -> 2-Acyl-sn-glycero-3-phosphoethanolamine (n-C14:1) [cytosol]. 2-Acyl-sn-glycero-3-phosphoethanolamine (n-C14:1) transporter via facilitated diffusion (periplasm), no gene assigned.
- 2-Acyl-sn-glycero-3-phosphoethanolamine (n-C16:1) [periplasm] -> 2-Acyl-sn-glycero-3-phosphoethanolamine (n-C16:1) [cytosol]. 2-Acyl-sn-glycero-3-phosphoethanolamine (n-C16:1) transporter via facilitated diffusion (periplasm), no gene assigned.
- 2-Dehydro-D-gluconate [periplasm] + H+ [periplasm] -> 2-Dehydro-D-gluconate [cytosol] + H+ [cytosol]. 2 ketogluconate transporter, no gene assigned.
- 3,4-Dihydroxybenzoate [periplasm] + H+ [periplasm] -> 3,4-Dihydroxybenzoate [cytosol] + H+ [cytosol]. 3,4DHBZ1t LPAREN pp RPAREN, encoded by k141_180_13.
- 4-aminobenzoyl-glutamate [periplasm] + H+ [periplasm] -> 4-aminobenzoyl-glutamate [cytosol] + H+ [cytosol]. P-aminobenzoyl glutamate:H+ symporter, encoded by k141_195_28.
- 4 Oxopentanoate [periplasm] + Sodium [periplasm] -> 4 Oxopentanoate [cytosol] + Sodium [cytosol]. 4 Oxopentanoate transport via Na symport, no gene assigned.
- Acetaldehyde [periplasm] <-> Acetaldehyde [cytosol]. Acetaldehyde reversible transport (periplasm), spontaneous (no gene).
- N-Acetyl-D-glucosamine [periplasm] + Phosphoenolpyruvate [cytosol] -> N-Acetyl-D-glucosamine 6-phosphate [cytosol] + Pyruvate [cytosol]. N-Acetyl-D-glucosamine transport via PEP:Pyr PTS  (periplasm), encoded by (k141_128_54 and k141_130_10) or (k141_128_53 and k141_128_54 and k141_130_10) or (k141_128_53 and k141_128_54 and k141_14_5) or (k141_128_54 and k141_14_5 and k141_39_54) or (k141_128_53 and k141_128_54 and k141_14_5 and k141_39_54).
- N-Acetyl-D-mannosamine [periplasm] + Phosphoenolpyruvate [cytosol] -> N-Acetyl-D-mannosamine 6-phosphate [cytosol] + Pyruvate [cytosol]. N-acetyl-D-mannosamine transport via PTS  (periplasm), encoded by (k141_128_54 and k141_142_25 and k141_161_10 and k141_161_9) or (k141_128_53 and k141_128_54 and k141_142_25 and k141_161_10 and k141_161_9).
- N-Acetylmuramate [periplasm] + Phosphoenolpyruvate [cytosol] -> N-acetylmuramate 6-phosphate [cytosol] + Pyruvate [cytosol]. N-acetylmuramate transport via PEP:Pyr PTS (periplasm), encoded by (k141_128_53 and k141_128_54) or (k141_126_8 and k141_128_53 and k141_128_54) or (k141_126_8 and k141_128_53 and k141_128_54 and k141_39_54).
- Adenine [periplasm] + H+ [periplasm] -> Adenine [cytosol] + H+ [cytosol]. Adenine transport via proton symport (reversible) (periplasm), encoded by k141_10_75 or k141_112_11.
- Adenosine [periplasm] + H+ [periplasm] -> Adenosine [cytosol] + H+ [cytosol]. Adenosine transport in via proton symport (periplasm), encoded by k141_206_22.
- D-Alanyl-D-alanine [periplasm] + ATP [cytosol] + H2O [cytosol] -> ADP [cytosol] + D-Alanyl-D-alanine [cytosol] + H+ [cytosol] + Phosphate [cytosol]. D-alanyl-D-alanine (DalaDala) transport via ABC system (periplasm), encoded by k141_171_34 or (k141_171_34 and k141_197_35) or (k141_197_35 and k141_218_42) or (k141_197_34 and k141_197_35 and k141_197_36) or (k141_197_33 and k141_197_34 and k141_197_35 and k141_218_42) or (k141_197_31 and k141_197_33 and k141_197_34 and k141_197_35 and k141_218_42).
- L-Alanine [periplasm] + ATP [cytosol] + H2O [cytosol] -> ADP [cytosol] + L-Alanine [cytosol] + H+ [cytosol] + Phosphate [cytosol]. L-alanine transport via ABC system (periplasm), encoded by k141_154_4 and k141_154_5 and k141_154_6 and k141_154_7.
- L-Alanine [periplasm] + H+ [periplasm] -> L-Alanine [cytosol] + H+ [cytosol]. L-alanine transport in via proton symport (periplasm), encoded by k141_111_25 or k141_6_16 or k141_73_19.
- Arbutin [periplasm] + Phosphoenolpyruvate [cytosol] -> Arbutin 6-phosphate [cytosol] + Pyruvate [cytosol]. Arbutin transport via PEP:Pyr PTS (periplasm), encoded by (k141_128_53 and k141_128_54 and k141_14_14) or (k141_128_53 and k141_128_54 and k141_39_57) or (k141_128_53 and k141_128_54 and k141_44_16).
- L-Arginine [periplasm] + ATP [cytosol] + H2O [cytosol] -> ADP [cytosol] + L-Arginine [cytosol] + H+ [cytosol] + Phosphate [cytosol]. L-arginine transport via ABC system (periplasm) (EC 3.6.3.21), encoded by k141_197_25 or k141_73_26 or (k141_111_15 and k141_73_26) or (k141_111_17 and k141_73_27) or (k141_128_34 and k141_40_17) or (k141_128_35 and k141_40_16) or (k141_197_23 and k141_197_25) or (k141_197_23 and k141_197_25 and k141_73_38).
- L-Arginine [periplasm] + Ornithine [cytosol] <-> L-Arginine [cytosol] + Ornithine [periplasm]. Arginine/ornithine antiporter (periplasm), encoded by k141_126_10.
- ATP [cytosol] + H2O [cytosol] + Ornithine [periplasm] -> ADP [cytosol] + H+ [cytosol] + Ornithine [cytosol] + Phosphate [cytosol]. Ornithine transport via ABC system (periplasm) (EC 3.6.3.21), encoded by k141_73_26 or (k141_111_15 and k141_73_26) or (k141_111_17 and k141_73_27) or (k141_101_15 and k141_128_35 and k141_197_25 and k141_73_27).
- L-Arginine [periplasm] + H+ [periplasm] -> L-Arginine [cytosol] + H+ [cytosol]. L lysine transport in via proton symport  periplasm, encoded by k141_104_8.
- L-Aspartate [periplasm] + ATP [cytosol] + H2O [cytosol] -> ADP [cytosol] + L-Aspartate [cytosol] + H+ [cytosol] + Phosphate [cytosol]. L-aspartate transport via ABC system (periplasm) (EC 3.6.3.21), encoded by (k141_111_16 and k141_111_18) or (k141_111_16 and k141_128_34) or (k141_128_35 and k141_40_16) or (k141_111_15 and k141_111_16 and k141_111_18).
- L-Aspartate [periplasm] <-> L-Aspartate [cytosol]. L-aspartate uptake via facillitated diffusion, encoded by k141_142_17.
- L-Aspartate [periplasm] + H+ [periplasm] -> L-Aspartate [cytosol] + H+ [cytosol]. L-aspartate transport in via proton symport (periplasm), encoded by k141_176_6.
- Beta-Alanine [periplasm] + H+ [periplasm] -> Beta-Alanine [cytosol] + H+ [cytosol]. Beta-alanine transport in via proton symport (periplasm), encoded by k141_6_16 or k141_73_19.
- ATP [cytosol] + H2O [cytosol] + Bicarbonate [periplasm] -> ADP [cytosol] + H+ [cytosol] + Bicarbonate [cytosol] + Phosphate [cytosol]. Bicarbonate transport via ABC system (periplasm), encoded by k141_105_13.
- ATP [cytosol] + Calcium [periplasm] + H2O [cytosol] -> ADP [cytosol] + Calcium [cytosol] + H+ [cytosol] + Phosphate [cytosol]. Calcium transport via ABC system (periplasm) (EC 3.6.3.8), encoded by k141_14_39 or k141_34_16 or k141_38_2.
- Cellobiose [extracellular space] + Phosphoenolpyruvate [cytosol] -> 6-Phospho-beta-D-glucosyl-(1,4)-D-glucose [cytosol] + Pyruvate [cytosol]. Cellobiose transport via PEPPyr PTS, encoded by (k141_128_53 and k141_128_54) or (k141_128_53 and k141_128_54 and k141_44_16) or (k141_128_53 and k141_128_54 and k141_80_18) or (k141_128_53 and k141_38_46 and k141_39_14) or (k141_128_53 and k141_128_54 and k141_38_23 and k141_80_18) or (k141_128_53 and k141_128_54 and k141_171_11 and k141_38_22 and k141_38_23) or (k141_128_53 and k141_128_54 and k141_171_9 and k141_34_21 and k141_38_22) or (k141_128_53 and k141_128_54 and k141_38_22 and k141_39_14 and k141_80_18).
- ATP [cytosol] + Cys Gly [periplasm] + H2O [cytosol] -> ADP [cytosol] + Cys Gly [cytosol] + H+ [cytosol] + Phosphate [cytosol]. L-Cysteinylglycine (Cys-Gly) transport via ABC system (periplasm), encoded by (k141_197_35 and k141_218_42) or (k141_197_34 and k141_197_35 and k141_197_36) or (k141_197_33 and k141_197_34 and k141_197_35 and k141_218_42) or (k141_197_31 and k141_197_33 and k141_197_34 and k141_197_35 and k141_218_42).
- N,N'-diacetylchitobiose [periplasm] + Phosphoenolpyruvate [cytosol] -> Diacetylchitobiose-6-phosphate [cytosol] + Pyruvate [cytosol]. Chitobiose transport via PEP:Pyr PTS (periplasm), encoded by k141_128_53 or (k141_128_53 and k141_128_54 and k141_171_11 and k141_38_22 and k141_38_23).
- Citrate [periplasm] + 2 Sodium [periplasm] -> Citrate [cytosol] + 2 Sodium [cytosol]. Citrate transport via sodium symport periplasm, encoded by k141_152_39.
- Citrate [periplasm] + H+ [periplasm] -> Citrate [cytosol] + H+ [cytosol]. Citrate proton symport periplasm, encoded by k141_44_36.
- Chloramphenicol [periplasm] -> Chloramphenicol [cytosol]. Chloramphenicol transport via diffusion  periplasm to cytosol, no gene assigned.
- CO2 [periplasm] <-> CO2 [cytosol]. CO2 transporter via diffusion (periplasm), spontaneous (no gene).
- ATP [cytosol] + L-Carnitine [periplasm] + H2O [cytosol] -> ADP [cytosol] + L-Carnitine [cytosol] + H+ [cytosol] + Phosphate [cytosol]. L-carnitine transport via ABC system (periplasm), encoded by (k141_194_76 and k141_194_77) or (k141_58_3 and k141_58_4).
- L-Carnitine [periplasm] + H+ [periplasm] -> L-Carnitine [cytosol] + H+ [cytosol]. L-carnitine outward transport (H+ antiport), encoded by k141_14_8.
- ATP [cytosol] + Crotonobetaine [periplasm] + H2O [cytosol] -> ADP [cytosol] + Crotonobetaine [cytosol] + H+ [cytosol] + Phosphate [cytosol]. Crotonobetaine transport via ABC system (periplasm), encoded by k141_194_76 and k141_194_77.
- Crotonobetaine [periplasm] + H+ [periplasm] <-> Crotonobetaine [cytosol] + H+ [cytosol]. Cronobetaine outward transport (H+ antiport), encoded by k141_14_8.
- ATP [cytosol] + Copper [periplasm] + H2O [cytosol] -> ADP [cytosol] + Copper [cytosol] + H+ [cytosol] + Phosphate [cytosol]. Copper transport via ABC system (periplasm) (EC 3.6.3.4), encoded by k141_11_20 or (k141_55_17 and k141_55_18).
- Cytidine [periplasm] + H+ [periplasm] -> Cytidine [cytosol] + H+ [cytosol]. Cytidine transport in via proton symport (periplasm), encoded by k141_206_22.
- Deoxyadenosine [periplasm] + H+ [periplasm] -> Deoxyadenosine [cytosol] + H+ [cytosol]. Deoxyadenosine transport in via proton symport (periplasm), encoded by k141_206_22.
- D-Alanine [periplasm] + ATP [cytosol] + H2O [cytosol] -> ADP [cytosol] + D-Alanine [cytosol] + H+ [cytosol] + Phosphate [cytosol]. D-alanine transport via ABC peptide transporter, encoded by k141_154_3 and k141_154_4 and k141_154_6 and k141_154_7.
- D-Alanine [periplasm] + H+ [periplasm] -> D-Alanine [cytosol] + H+ [cytosol]. D-alanine transport in via proton symport (periplasm), encoded by k141_6_16 or k141_73_19.
- Deoxycytidine [periplasm] + H+ [periplasm] -> Deoxycytidine [cytosol] + H+ [cytosol]. Deoxycytidine transport in via proton symport (periplasm), encoded by k141_206_22.
- H+ [periplasm] + D-Serine [periplasm] -> H+ [cytosol] + D-Serine [cytosol]. D-serine transport in via proton symport (periplasm), encoded by k141_6_16 or k141_73_19.
- Deoxyuridine [periplasm] + H+ [periplasm] -> Deoxyuridine [cytosol] + H+ [cytosol]. Deoxyuridine transport in via proton symport (periplasm), encoded by k141_206_22.
- Ethanolamine [periplasm] + H+ [periplasm] -> Ethanolamine [cytosol] + H+ [cytosol]. Ethanolamine transport in via proton symport, encoded by k141_104_8.
- Ethanol [periplasm] <-> Ethanol [cytosol]. Ethanol reversible transport via diffusion (periplasm), spontaneous (no gene).
- ATP [cytosol] + Butyrate (n-C4:0) [periplasm] + CoA [cytosol] + H+ [periplasm] -> AMP [cytosol] + Butanoyl-CoA [cytosol] + H+ [cytosol] + Diphosphate [cytosol]. Fatty-acid--CoA ligase (butanoate transport via vectoral Co-A coupling), encoded by k141_142_5.
- 3-Methylbutanoic acid [periplasm] + ATP [cytosol] + CoA [cytosol] + H+ [periplasm] -> AMP [cytosol] + H+ [cytosol] + Isovaleryl-CoA [cytosol] + Diphosphate [cytosol]. Fatty-acid--CoA ligase (isovalerate transport via vectoral Co-A coupling), encoded by k141_142_5.
- Formaldehyde [periplasm] <-> Formaldehyde [cytosol]. Formaldehyde transport via diffusion (periplasm), spontaneous (no gene).
- Fe2+ [periplasm] + GTP [cytosol] + H2O [cytosol] -> Fe2+ [cytosol] + GDP [cytosol] + H+ [cytosol] + Phosphate [cytosol]. Iron (II) transport via ABC system (GTP) (periplasm), encoded by k141_194_73.
- Iron (Fe3+) [periplasm] + GTP [cytosol] + H2O [cytosol] -> Iron (Fe3+) [cytosol] + GDP [cytosol] + H+ [cytosol] + Phosphate [cytosol]. Iron (III) transport via ABC system (GTP) (periplasm), encoded by k141_194_73.
- ATP [cytosol] + Enterochelin [cytosol] + H2O [cytosol] -> ADP [cytosol] + Enterochelin [periplasm] + H+ [cytosol] + Phosphate [cytosol]. Enterochelin transport2 via ABC system periplasm, encoded by k141_39_47.
- D-Fructose [periplasm] + Phosphoenolpyruvate [cytosol] -> D-Fructose 6-phosphate [cytosol] + Pyruvate [cytosol]. Fructose transport via PEP:Pyr PTS (f6p generating) (periplasm), encoded by (k141_128_54 and k141_142_25 and k141_161_10 and k141_161_9) or (k141_128_53 and k141_128_54 and k141_142_25 and k141_161_10 and k141_161_9).
- D-Fructose [periplasm] + Phosphoenolpyruvate [cytosol] -> D-Fructose 1-phosphate [cytosol] + Pyruvate [cytosol]. D-fructose transport via PEP:Pyr PTS (periplasm), encoded by (k141_128_53 and k141_5_15) or (k141_128_54 and k141_5_15) or (k141_128_53 and k141_128_54 and k141_5_15).
- Fumarate [periplasm] <-> Fumarate [cytosol]. Fumarate transport via diffusion in (periplasm), encoded by k141_142_17.
- ATP [cytosol] + Sn-Glycero-3-phosphocholine [periplasm] + H2O [cytosol] -> ADP [cytosol] + Sn-Glycero-3-phosphocholine [cytosol] + H+ [cytosol] + Phosphate [cytosol]. Sn-glycerol-3-phosphocholine transport via ABC system (periplasm), encoded by (k141_105_20 and k141_168_1) or (k141_105_20 and k141_105_21 and k141_168_1).
- ATP [cytosol] + Sn-Glycero-3-phosphoethanolamine [periplasm] + H2O [cytosol] -> ADP [cytosol] + Sn-Glycero-3-phosphoethanolamine [cytosol] + H+ [cytosol] + Phosphate [cytosol]. Sn-glycerol-3-phosphoethanolamine transport via ABC system (periplasm), encoded by (k141_105_20 and k141_168_1) or (k141_105_20 and k141_105_21 and k141_168_1).
- ATP [cytosol] + Glycerophosphoglycerol [periplasm] + H2O [cytosol] -> ADP [cytosol] + Glycerophosphoglycerol [cytosol] + H+ [cytosol] + Phosphate [cytosol]. Sn-glycerol-3-phosphoglycerol transport via ABC system (periplasm), encoded by (k141_105_20 and k141_168_1) or (k141_105_20 and k141_105_21 and k141_168_1).
- ATP [cytosol] + Sn-Glycero-3-phospho-1-inositol [periplasm] + H2O [cytosol] -> ADP [cytosol] + Sn-Glycero-3-phospho-1-inositol [cytosol] + H+ [cytosol] + Phosphate [cytosol]. Sn-glycerol-3-phosphoethanolamine transport via ABC system (periplasm), encoded by (k141_105_20 and k141_168_1) or (k141_105_20 and k141_105_21 and k141_168_1).
- ATP [cytosol] + Glycerophosphoserine [periplasm] + H2O [cytosol] -> ADP [cytosol] + Glycerophosphoserine [cytosol] + H+ [cytosol] + Phosphate [cytosol]. Sn-glycerol-3-phosphoserine transport via ABC system (periplasm), encoded by (k141_105_20 and k141_168_1) or (k141_105_20 and k141_105_21 and k141_168_1).
- D-Galactonate [periplasm] + H+ [periplasm] -> D-Galactonate [cytosol] + H+ [cytosol]. D-galactonate transport via proton symport (periplasm), encoded by k141_206_42.
- D-Galactarate [periplasm] + H+ [periplasm] -> D-Galactarate [cytosol] + H+ [cytosol]. D-galactarte transport via proton symport, reversible (periplasm), encoded by k141_206_42.
- ATP [cytosol] + D-Galactose [periplasm] + H2O [cytosol] -> ADP [cytosol] + D-Galactose [cytosol] + H+ [cytosol] + Phosphate [cytosol]. D-galactose transport via ABC system (periplasm) (EC 3.6.3.17), encoded by k141_217_10.
- D-Glucosamine [periplasm] + Phosphoenolpyruvate [cytosol] -> D-Glucosamine 6-phosphate [cytosol] + Pyruvate [cytosol]. D-glucosamine transport via PEP:Pyr PTS (periplasm), encoded by (k141_128_54 and k141_142_25 and k141_161_10 and k141_161_9) or (k141_128_53 and k141_128_54 and k141_142_25 and k141_161_10 and k141_161_9).
- D-Glucarate [periplasm] + H+ [periplasm] -> D-Glucarate [cytosol] + H+ [cytosol]. D-glucarate transport via proton symport, reversible (periplasm), encoded by k141_206_42.
- D-Glucuronate [periplasm] + H+ [periplasm] -> D-Glucuronate [cytosol] + H+ [cytosol]. D-glucuronate transport via proton symport, reversible (periplasm), encoded by k141_206_42.
- ATP [cytosol] + D-Glucose [periplasm] + H2O [cytosol] -> ADP [cytosol] + D-Glucose [cytosol] + H+ [cytosol] + Phosphate [cytosol]. D-glucose transport via ABC system (periplasm) (EC 3.6.3.17), encoded by k141_217_10 or (k141_105_20 and k141_168_1).
- D-Glucose [periplasm] + Phosphoenolpyruvate [cytosol] -> D-Glucose 6-phosphate [cytosol] + Pyruvate [cytosol]. D-glucose transport via PEP:Pyr PTS (periplasm), encoded by (k141_128_53 and k141_128_54) or (k141_128_54 and k141_39_54) or (k141_104_63 and k141_128_53 and k141_128_54) or (k141_128_53 and k141_128_54 and k141_14_5) or (k141_128_54 and k141_14_5 and k141_39_54) or (k141_104_63 and k141_128_53 and k141_128_54 and k141_39_54) or (k141_128_53 and k141_128_54 and k141_14_5 and k141_39_54) or (k141_128_54 and k141_142_25 and k141_161_10 and k141_161_9) or (k141_128_53 and k141_128_54 and k141_142_25 and k141_161_10 and k141_161_9).
- ATP [cytosol] + L-Glutamine [periplasm] + H2O [cytosol] -> ADP [cytosol] + L-Glutamine [cytosol] + H+ [cytosol] + Phosphate [cytosol]. L-glutamine transport via ABC system (periplasm) (EC 3.6.3.21), encoded by (k141_128_34 and k141_40_17) or (k141_101_15 and k141_111_17 and k141_73_27) or (k141_101_15 and k141_40_17 and k141_73_27) or (k141_128_34 and k141_40_17 and k141_73_27).
- ATP [cytosol] + L-Glutamate [periplasm] + H2O [cytosol] -> ADP [cytosol] + L-Glutamate [cytosol] + H+ [cytosol] + Phosphate [cytosol]. L-glutamate transport via ABC system (periplasm) (EC 3.6.3.21), encoded by (k141_111_16 and k141_111_18) or (k141_111_16 and k141_128_34) or (k141_128_35 and k141_40_16) or (k141_111_15 and k141_111_16 and k141_111_18).
- L-Glutamate [periplasm] + H+ [periplasm] -> L-Glutamate [cytosol] + H+ [cytosol]. L-glutamate transport via proton symport, reversible (periplasm), encoded by k141_111_17 or k141_176_6.
- L-Glutamate [periplasm] + Sodium [periplasm] -> L-Glutamate [cytosol] + Sodium [cytosol]. Na+/glutamate symport (periplasm), encoded by k141_111_17.
- D-Glyceraldehyde [periplasm] <-> D-Glyceraldehyde [cytosol]. Glyceraldehyde facilitated diffusion (periplasm), encoded by k141_130_43.
- ATP [cytosol] + Glycerol 2-phosphate [periplasm] + H2O [cytosol] -> ADP [cytosol] + Glycerol 2-phosphate [cytosol] + H+ [cytosol] + Phosphate [cytosol]. Sn-Glycerol 2-phosphate transport via ABC system (periplasm), encoded by k141_105_20 and k141_168_1.
- ATP [cytosol] + Glycerol 3-phosphate [periplasm] + H2O [cytosol] -> ADP [cytosol] + Glycerol 3-phosphate [cytosol] + H+ [cytosol] + Phosphate [cytosol]. Sn-Glycerol 3-phosphate transport via ABC system (periplasm) (EC 3.6.3.20), encoded by (k141_105_20 and k141_168_1) or (k141_105_20 and k141_105_21 and k141_168_1).
- (R)-Glycerate [periplasm] + H+ [periplasm] -> (R)-Glycerate [cytosol] + H+ [cytosol]. D-glycerate transport via proton symport, reversible (periplasm), encoded by k141_206_42.
- Glycerol [cytosol] <-> Glycerol [periplasm]. Glycerol transport via channel (periplasm), encoded by k141_130_43 (can also be spontaneous).
- Guanine [periplasm] + H+ [periplasm] -> Guanine [cytosol] + H+ [cytosol]. Guanine transport in via proton symport (periplasm), encoded by k141_10_75 or k141_112_11.
- Guanine [periplasm] <-> Guanine [cytosol]. Guanine transport via diffusion (periplasm), encoded by k141_10_75 or k141_112_11.
- Bicarbonate [periplasm] + Sodium [periplasm] -> Bicarbonate [cytosol] + Sodium [cytosol]. Bicarbonate transport (Na/HCO3 cotransport periplasme), encoded by k141_142_17.
- H2O [periplasm] <-> H2O [cytosol]. H2O transport via diffusion (periplasm), encoded by k141_194_82 (can also be spontaneous).
- Mercury charged 2 [periplasm] -> Mercury charged 2 [cytosol]. Mercury  Hg2  transport via diffusion  periplasm to cytoplasm, no gene assigned.
- ATP [cytosol] + H2O [cytosol] + L-Histidine [periplasm] -> ADP [cytosol] + H+ [cytosol] + L-Histidine [cytosol] + Phosphate [cytosol]. L-histidine transport via ABC system (periplasm) (EC 3.6.3.21), encoded by k141_73_26 or (k141_111_15 and k141_73_26) or (k141_128_35 and k141_40_16) or (k141_154_4 and k141_154_5 and k141_154_6 and k141_154_7).
- H+ [periplasm] + L-Histidine [periplasm] -> H+ [cytosol] + L-Histidine [cytosol]. L-histidine reversible transport via proton symport (periplasm), encoded by k141_6_16 or k141_73_19.
- H+ [periplasm] + Hypoxanthine [periplasm] -> H+ [cytosol] + Hypoxanthine [cytosol]. Hypoxanthine transport in via proton symport (periplasm), encoded by k141_112_11.
- Hypoxanthine [periplasm] <-> Hypoxanthine [cytosol]. Hypoxanthine transport (periplasm), encoded by k141_112_11.
- H+ [periplasm] + Isocitrate [periplasm] -> H+ [cytosol] + Isocitrate [cytosol]. Isocitrate transport in via proton symport, encoded by k141_44_36.
- H+ [periplasm] + Inosine [periplasm] -> H+ [cytosol] + Inosine [cytosol]. Inosine transport in via proton symport (periplasm), encoded by k141_206_22.
- L-alanine-L-glutamate [periplasm] + H+ [periplasm] -> L-alanine-L-glutamate [cytosol] + H+ [cytosol]. L-alanyl-L-glutamate transport in via proton symport (periplasm), encoded by k141_111_25.
- H+ [periplasm] + Lactose [cytosol] -> H+ [cytosol] + Lactose [periplasm]. Lactose transport via proton aniport (periplasm), encoded by k141_14_9 or k141_6_7.
- ATP [cytosol] + H2O [cytosol] + L-Lysine [periplasm] -> ADP [cytosol] + H+ [cytosol] + L-Lysine [cytosol] + Phosphate [cytosol]. L-lysine transport via ABC system (periplasm) (EC 3.6.3.21), encoded by k141_73_26 or (k141_111_15 and k141_73_26) or (k141_111_17 and k141_73_27) or (k141_128_34 and k141_40_17) or (k141_128_35 and k141_40_16) or (k141_101_15 and k141_128_35 and k141_197_25 and k141_73_27).

Subsystem: Transport, Inner Membrane